One subsystem of AGORA2 Escherichia coli KTE125, a genome-scale metabolic model of Escherichia coli KTE125, version 2.01: 10 reactions and 10 genes.

1. (S)-3-Hydroxybutanoyl-coa[c] 3-epimerase, EC 5.1.2.3
   (S)-3-hydroxybutanoyl-CoA(4-) <-> (R)-3-hydroxybutanoyl-CoA(4-)  (cytosol)
   Genes: (WIO_RS10740 or WIO_RS02800) or (WIO_RS02800 or WIO_RS10740)

2. glutaryl-CoA dehydrogenase, EC 1.3.8.6
   FAD + glutaryl-CoA(5-) + H+ -> crotonoyl-CoA(4-) + CO2 + FADH2  (cytosol)

3. acyl-CoA dehydrogenase (butanoyl-CoA), EC 1.3.8.1
   crotonoyl-CoA(4-) + H+ + NADH <-> Butanoyl-CoA + NAD+  (cytosol)
   Genes: WIO_RS15070

4. Acetyl-CoA:butyrate-CoA transferase, reversible, EC 2.8.3.8
   Acetate + Butanoyl-CoA <-> Acetyl-CoA + Butyrate  (cytosol)
   Genes: (WIO_RS11325 or WIO_RS14265) and (WIO_RS14265 or WIO_RS11320)

5. (E)-Glutaconate CoA-transferase (2-hydroxyglutarate), EC 2.8.3.12
   2-hydroxyglutarate + Acetyl-CoA + H+ <-> 2-hydroxyglutaryl-CoA + Acetate  (cytosol)
   Genes: WP_001587281.1

6. Acetyl-CoA:acetoacetyl-CoA transferase, reversible, EC 2.8.3.8
   Acetoacetyl-CoA + Acetate <-> Acetoacetate + Acetyl-CoA  (cytosol)
   Genes: (WIO_RS14265 or WIO_RS11320) and (WIO_RS11325 or WIO_RS14265)

7. (E)-Glutaconate CoA-transferase
   Acetyl-CoA + Glutaconic acid + H+ <-> Acetate + Glutaconoyl-CoA  (cytosol)
   Genes: WP_001587281.1

8. malate decarboxylating oxidoreductase (decarboxylating), EC 1.1.1.83
   D-Malate + NAD+ -> CO2 + NADH + Pyruvate  (cytosol)
   Genes: WIO_RS13740 and WIO_RS13740

9. succinate-semialdehyde dehydrogenase (NAD), reversible, EC 1.2.1.16, 1.2.1.24
   H2O + NAD+ + Succinic semialdehyde <-> 2 H+ + NADH + Succinate  (cytosol)
   Genes: WIO_RS15455

10. succinate-semialdehyde dehydrogenase (NADP), reversible, EC 1.2.1.16
   H2O + NADP+ + Succinic semialdehyde <-> 2 H+ + NADPH + Succinate  (cytosol)
   Genes: WIO_RS09390

Genes: WP_001587281.1, WIO_RS10740, WIO_RS02800, WIO_RS14265, WIO_RS11320, WIO_RS11325, WIO_RS15070, WIO_RS13740, WIO_RS15455, WIO_RS09390

Subsystem: Butanoate metabolism